One subsystem of 1720300.0 (lanl/friendlyNets), a genome-scale metabolic model of Mediterraneibacter massiliensis: 14 reactions and 10 genes.
The model file names no subsystems; reactions are grouped by the subsystem or pathway that their identifiers have in BiGG, VMH, KEGG or MetaCyc, so a group may be only a fragment of its pathway.

- Pyruvate + L-Aspartate4-semialdehyde ⇌ (2S,4S)-4-Hydroxy-2,3,4,5-tetrahydrodipicolinate + H2O + H+ in the cytosol. L-aspartate-4-semialdehyde hydro-lyase [adding pyruvate and cyclizing; (2S,4S)-4-hydroxy-2,3,4,5-tetrahydrodipicolinate-forming] (EC 4.3.3.7), encoded by WP_059066125.1 or WP_059066140.1.
- H2O + NADP + tetrahydrodipicolinate ⇌ NADPH + H+ + (2S,4S)-4-Hydroxy-2,3,4,5-tetrahydrodipicolinate in the cytosol. 2,3,4,5-tetrahydrodipicolinate:NADP+ 4-oxidoreductase, encoded by WP_059070039.1.
- H2O + NAD + tetrahydrodipicolinate ⇌ NADH + H+ + (2S,4S)-4-Hydroxy-2,3,4,5-tetrahydrodipicolinate in the cytosol. 2,3,4,5-tetrahydrodipicolinate:NAD+ 4-oxidoreductase (EC 1.17.1.8), encoded by WP_059070039.1.
- LL-2,6-Diaminopimelate ⇌ meso-2,6-Diaminopimelate in the cytosol. LL-2,6-Diaminoheptanedioate 2-epimerase (EC 5.1.1.7), encoded by WP_059066843.1 or WP_059066170.1.
- UDP-N-acetylmuramoyl-L-alanyl-D-glutamate + ATP + meso-2,6-Diaminopimelate → UDP-N-acetylmuramoyl-L-alanyl-D-gamma-glutamyl-meso-2-6-diaminopimelate + ADP + Phosphate + H+ in the cytosol. UDP-N-acetylmuramoyl-L-alanyl-D-glutamate:(L)-meso-2,6-diaminoheptanedioate gamma-ligase (ADP-forming) (EC 6.3.2.13), encoded by WP_059066201.1.
- ATP + Ala-Ala + UDP-N-acetylmuramoyl-L-alanyl-D-gamma-glutamyl-meso-2-6-diaminopimelate → ADP + Phosphate + H+ + UDP-N-acetylmuramoyl-L-alanyl-D-glutamyl-6-carboxy-L-lysyl-D-alanyl- D-alanine in the cytosol. UDP-N-acetylmuramoyl-L-alanyl-D-glutamyl-meso-2,6-diaminoheptanedioate:D-alanyl-D-alanine ligase(ADP-forming) (EC 6.3.2.10, 6.3.2.15), encoded by WP_059066448.1.
- H2O + NADP + meso-2,6-Diaminopimelate ⇌ L-2-Amino-6-oxopimelate + NADPH + NH3 + H+ in the cytosol. meso-2,6-diaminoheptanedioate:NADP+ oxidoreductase (deaminating) (EC 1.4.1.16), encoded by WP_059066529.1.
- L-2-Amino-6-oxopimelate → H2O + H+ + tetrahydrodipicolinate in the cytosol. rxn03012 (EC 3.5.99.-), no gene assigned.
- NADP + tetrahydrodipicolinate ⇌ NADPH + H+ + Dihydrodipicolinate in the cytosol. 2,3,4,5-Tetrahydrodipicolinate:NADP+ oxidoreductase (EC 1.3.1.26), encoded by WP_059070039.1.
- H2O + Acetyl-CoA + tetrahydrodipicolinate → CoA + L-2-Acetamido-6-oxopimelate in the cytosol. Acetyl-CoA:L-2,3,4,5-tetrahydrodipicolinate N2-acetyltransferase (EC 2.3.1.89), no gene assigned.
- L-2-Acetamido-6-oxopimelate + L-Glutamate → N-acetyl-LL-2,6-diaminopimelate + 2-Oxoglutarate in the cytosol. Acetyl-L,L-diaminopimelate aminotransferase (EC 2.6.1.-), no gene assigned.
- 2-Oxoglutarate + LL-2,6-Diaminopimelate → tetrahydrodipicolinate + H2O + L-Glutamate + H+ in the cytosol. LL-2,6-diaminoheptanedioate:2-oxoglutarate aminotransferase (EC 2.6.1.83), encoded by WP_059068099.1.
- H2O + N-acetyl-LL-2,6-diaminopimelate → Acetate + LL-2,6-Diaminopimelate in the cytosol. N6-Acetyl-LL-2,6-diaminoheptanedioate amidohydrolase (EC 3.5.1.47), no gene assigned.
- H+ + meso-2,6-Diaminopimelate → L-Lysine + CO2 in the cytosol. meso-2,6-diaminoheptanedioate carboxy-lyase (L-lysine-forming) (EC 4.1.1.20), encoded by WP_059069273.1.

Genes: WP_059066843.1, WP_059066170.1, WP_059066201.1, WP_059066529.1, WP_059069273.1, WP_059068099.1, WP_059066448.1, WP_059070039.1, WP_059066125.1, WP_059066140.1

Subsystem: Lysine biosynthesis